Gut microbiome atlas model msp_0835: Reactions with no subsystem (part 1 of 2)
Organism: Clostridiales bacterium 41 21 two genomes (metagenomic species pangenome msp_0835)
390 reactions.

1. Ferrocytochrome-c:hydrogen-peroxide oxidoreductase (rxn00014), EC 1.11.1.5
   H2O2 + 2 H+ + 2 Cytochrome c2+ => 2 H2O + 2 Cytochrome c3+  (cytosol)

2. Raffinose:raffinose alpha-D-galactosyltransferase (rxn00031), EC 2.4.1.166
   2 Melitose <=> Sucrose + 1F-alpha-D-Galactosylraffinose  (cytosol)

3. Triphosphate phosphohydrolase (rxn00106), EC 3.6.1.25, 3.6.1.1
   Phosphate + PPi => H2O + Triphosphate  (cytosol)

4. adenylate kinase (Inorganic triphosphate) (rxn10052), EC 2.7.4.3
   AMP + H+ + Triphosphate <=> ADP + PPi  (cytosol)

5. Adenosine 3',5'-bisphosphate 3'(2')-phosphohydrolase (rxn00137), EC 3.1.3.7
   H2O + Adenosine 3-5-bisphosphate => Phosphate + AMP + H+  (cytosol)

6. S-Adenosyl-L-homocysteine aminohydrolase (rxn00142), EC 3.5.4.28
   NH3 + S-Inosyl-L-homocysteine => H2O + S-Adenosyl-homocysteine + H+  (cytosol)

7. S-Adenosyl-L-methionine:uroporphyrin-III C-methyltransferase (rxn02776), EC 2.1.1.107
   2 S-Adenosyl-L-methionine + 2 H+ + Uroporphyrin III <=> 2 S-Adenosyl-homocysteine + Sirohydrochlorin  (cytosol)

8. uroporphyrinogen methyltransferase (rxn09557), EC 2.1.1.107
   2 S-Adenosyl-L-methionine + UroporphyrinogenIII <=> 2 S-Adenosyl-homocysteine + 4 H+ + Sirohydrochlorin  (cytosol)

9. sirohydrochlorin ferrochelatase (rxn12221)
   Fe2+ + Sirohydrochlorin <=> 2 H+ + Siroheme  (cytosol)

10. Biomass_Bacteria
   54.613 H2O + 59.98 ATP + 0.001787 NAD + 4.5e-05 NADH + 0.000335 NADPH + 0.000112 NADP + 0.000168 CoA + 0.01128 NH3 + 0.000223 FAD + 0.000223 Pyridoxal phosphate + 0.000223 S-Adenosyl-L-methionine + 0.000279 Acetyl-CoA + 0.2557 L-Glutamate + 0.000223 Heme + 0.003008 Mn2+ + 0.5953 Glycine + 0.003008 Zn2+ + 0.4991 L-Alanine + 0.2091 GTP + 0.3334 L-Lysine + 0.2342 L-Aspartate + 0.000223 GSH + 0.00376 Sulfate + 0.2874 L-Arginine + 0.1298 CTP + 0.2557 L-Glutamine + 0.2097 L-Serine + 0.000223 TPP + 0.003008 Cu2+ + 0.1493 L-Methionine + 0.1401 UTP + 0.004512 Ca2+ + 0.05523 L-Tryptophan + 0.18 L-Phenylalanine + 0.134 L-Tyrosine + 3.1e-05 Malonyl-CoA + 9.8e-05 Succinyl-CoA + 0.08899 L-Cysteine + 0.000223 Tetrahydrofolate + 0.004512 Cl- + 0.4378 L-Leucine + 0.02481 dATP + 0.03327 Putrescine + 0.0921 L-Histidine + 0.000223 5-10-Methylenetetrahydrofolate + 0.2148 L-Proline + 0.2342 L-Asparagine + 0.003008 Co2+ + 0.4119 L-Valine + 0.2465 L-Threonine + 0.000223 10-Formyltetrahydrofolate + 0.000223 Chorismate + 0.000223 Riboflavin + 0.02561 dGTP + 0.007519 Mg + 0.006744 Spermidine + 0.2823 L-Isoleucine + 0.000223 5-Methyltetrahydrofolate + 0.02561 dCTP + 0.02481 TTP + 0.000223 Siroheme + 5.5e-05 Bactoprenyl diphosphate + 0.006767 Fe2+ + 0.006767 fe3 + 0.001345 two linked disacharide tripeptide murein units (uncrosslinked, middle of chain) + 0.000605 two disacharide linked murein units, tripeptide crosslinked tetrapeptide (A2pm->D-ala) (middle of chain) + 0.005381 two linked disacharide tetrapeptide murein units (uncrosslinked, middle of chain) + 0.005448 two disacharide linked murein units, tetrapeptide corsslinked tetrapeptide (A2pm->D-ala) (middle of chain) + 0.000673 three disacharide linked murein units (tetrapeptide crosslinked tetrapeptide (A2pm->D-ala) & tetrapeptide corsslinked tetrapeptide (A2pm->D-ala)) (middle of chain) => 59.81 ADP + 58.8062 Phosphate + 0.7498 PPi + 59.81 H+ + Biomass  (cytosol)

11. ATP:D-fructose 6-phosphotransferase (rxn00547), EC 2.7.1.1, 2.7.1.4
   ATP + D-Fructose => ADP + D-fructose-6-phosphate  (cytosol)

12. Pyrophosphate:D-fructose-6-phosphate 1-phosphotransferase (rxn00551), EC 2.7.1.90
   PPi + D-fructose-6-phosphate => Phosphate + H+ + D-fructose-1,6-bisphosphate  (cytosol)

13. CTP:D-fructose-6-phosphate 1-phosphotransferase (rxn00554), EC 2.7.1.11
   CTP + D-fructose-6-phosphate => CDP + D-fructose-1,6-bisphosphate  (cytosol)

14. CTP:pyruvate O2-phosphotransferase (rxn00411), EC 2.7.1.40
   Phosphoenolpyruvate + CDP => Pyruvate + CTP  (cytosol)

15. Cystathionine L-homocysteine-lyase (deaminating) (rxn00950), EC 4.4.1.8
   H2O + Cystathionine <=> NH3 + Pyruvate + Homocysteine  (cytosol)

16. pyruvate:[dihydrolipoyllysine-residue (rxn01242), EC 1.2.4.1
   Pyruvate + H+ + Lipoamide => CO2 + S-Acetyldihydrolipoamide  (cytosol)

17. 2-Acetolactate pyruvate-lyase (carboxylating) (rxn02185), EC 2.2.1.6
   TPP + ALCTT <=> Pyruvate + 2-Hydroxyethyl-ThPP  (cytosol)

18. rxn05938, EC 1.2.7.1
   CoA + Pyruvate + Oxidizedferredoxin => CO2 + Acetyl-CoA + H+ + Reducedferredoxin  (cytosol)

19. Acetyl-CoA:maltose O-acetyltransferase (rxn01133), EC 2.3.1.79
   Acetyl-CoA + Maltose => CoA + Acetyl-maltose  (cytosol)

20. Acetyl-CoA:carbon-dioxide ligase (ADP-forming) (rxn06673), EC 6.4.1.2
   Acetyl-CoA + Carboxybiotin-carboxyl-carrier protein => Malonyl-CoA + Holo-[carboxylase]  (cytosol)

21. D-glucose O-acetyltransferase (rxn08607), EC 2.3.1.79
   Acetyl-CoA + D-Glucose => CoA + 6-Acetyl-D-glucose  (cytosol)

22. Spermidine acetyltransferase (N8) (rxn09265), EC 2.3.1.57
   Acetyl-CoA + Spermidine => CoA + H+ + N8-Acetylspermidine  (cytosol)

23. Spermidine acetyltransferase (spermine) (rxn09949), EC 2.3.1.57
   2 Acetyl-CoA + Spermine => 2 CoA + 2 H+ + N1,N12-Diacetylspermine  (cytosol)

24. Acetyl-CoA:histone acetyltransferase (rxn11984), EC 2.3.1.48
   Acetyl-CoA + Histone-L-lysine => CoA + Acetylhistone  (cytosol)

25. acetyl-CoA:phosphinothricin N-acetyltransferase (rxn14279), EC 2.3.1.183
   Acetyl-CoA + Phosphinothricin <=> CoA + N-Acetylphinothricin  (cytosol)

26. L-Glutamate:ferredoxin oxidoreductase (transaminating) (rxn05760), EC 1.4.7.1
   2 L-Glutamate + Oxidizedferredoxin <=> 2-Oxoglutarate + L-Glutamine + 2 H+ + Reducedferredoxin  (cytosol)

27. rxn11732, EC 1.1.1.95
   NADH + 2-Oxoglutarate + H+ => NAD + 2-Hydroxyglutarate  (cytosol)

28. D-Lysine:2-oxoglutarate aminotransferase (rxn11943), EC 2.6.1.21
   2-Oxoglutarate + D-Lysine <=> L-Glutamate + 2-Oxo-6-aminocaproate  (cytosol)

29. 10-Formyltetrahydrofolate:L-glutamate ligase (ADP-forming) (rxn01210), EC 6.3.2.12, 6.3.2.17
   ATP + L-Glutamate + 10-Formyltetrahydrofolate => ADP + Phosphate + H+ + 10-Formyl-THF-L-glutamate  (cytosol)

30. 10-Formyltetrahydrofolyl L-glutamate:L-glutamate gamma-ligase (rxn06882), EC 6.3.2.17
   ATP + L-Glutamate + 10-Formyl-THF-L-glutamate => ADP + Phosphate + H+ + 10-Formyl-THF-polyglutamate  (cytosol)

31. Ferredoxin:NADP+ oxidoreductase (rxn05937), EC 1.18.1.2
   NADP + H+ + Reducedferredoxin <=> NADPH + Oxidizedferredoxin  (cytosol)

32. Reduced ferredoxin:H+ oxidoreductase (rxn05759), EC 1.12.7.2
   2 Oxidizedferredoxin + H2 => 2 H+ + 2 Reducedferredoxin  (cytosol)

33. 2-oxobutanoate:ferredoxin 2-oxidoreductase (CoA-propionylating) (rxn05940), EC 1.2.7.1, 1.2.7.2
   CoA + 2-Oxobutyrate + Oxidizedferredoxin <=> CO2 + H+ + Propionyl-CoA + Reducedferredoxin  (cytosol)

34. 3-(indol-3-yl)pyruvate:ferredoxin oxidoreductase (rxn07193), EC 1.2.7.8
   CO2 + H+ + S-2-(Indol-3-yl)acetyl-CoA + Reducedferredoxin => CoA + Indolepyruvate + Oxidizedferredoxin  (cytosol)

35. Phosphoenolpyruvate:protein-L-histidine N-pros-phosphotransferase (rxn06200), EC 2.7.3.9
   Pyruvate + H+ + Protein N-pros-phosphohistidine => Phosphoenolpyruvate + Protein histidine  (cytosol)

36. UTP:pyruvate O2-phosphotransferase (rxn00460), EC 2.7.1.40
   UDP + Phosphoenolpyruvate => Pyruvate + UTP  (cytosol)

37. PDH2 (rxn10951), EC 1.2.7.1
   CoA + Pyruvate + FMN + H+ => CO2 + Acetyl-CoA + FMNH2  (cytosol)

38. TMDSf (rxn11007), EC 2.1.1.45
   5-10-Methylenetetrahydrofolate + dUMP + FMNH2 <=> FMN + Tetrahydrofolate + dTMP  (cytosol)

39. 5,6,7,8-Tetrahydrofolate:NAD+ oxidoreductase (rxn00685), EC 1.5.1.3
   NAD + Tetrahydrofolate => NADH + 3 H+ + Folate  (cytosol)

40. 5,6,7,8-Tetrahydrofolate:NADP+ oxidoreductase (rxn00687), EC 1.5.1.3
   NADP + Tetrahydrofolate => NADPH + 3 H+ + Folate  (cytosol)

41. rxn90004, EC 2.7.1.40
   Pyruvate + dCTP <=> Phosphoenolpyruvate + dCDP  (cytosol)

42. ITP:pyruvate O2-phosphotransferase (rxn00517), EC 2.7.1.40
   Phosphoenolpyruvate + IDP => Pyruvate + ITP  (cytosol)

43. rxn90005, EC 2.7.1.40
   Pyruvate + TTP <=> Phosphoenolpyruvate + dTDP  (cytosol)

44. ITP:D-fructose-6-phosphate 1-phosphotransferase (rxn00557), EC 2.7.1.11
   ITP + D-fructose-6-phosphate => IDP + D-fructose-1,6-bisphosphate  (cytosol)

45. adentylate kinase (ITP) (rxn08067), EC 2.7.4.3
   AMP + ITP <=> ADP + IDP  (cytosol)

46. ITP:Sedoheptulose 7-phosphate 1-phosphotransferase (rxn01348), EC 2.7.1.11
   ITP + Sedoheptulose7-phosphate => IDP + Sedoheptulose 1,7-bisphosphate  (cytosol)

47. UTP:D-fructose-6-phosphate 1-phosphotransferase (rxn00556), EC 2.7.1.11
   UTP + D-fructose-6-phosphate => UDP + D-fructose-1,6-bisphosphate  (cytosol)

48. UTP:Sedoheptulose 7-phosphate 1-phosphotransferase (rxn01347), EC 2.7.1.11
   UTP + Sedoheptulose7-phosphate => UDP + Sedoheptulose 1,7-bisphosphate  (cytosol)

49. UDP-N-acetylglucosamine diphosphorylase (rxn09486), EC 2.7.7.23
   UTP + N-Acetyl-D-glucosamine1-phosphate <=> PPi + UDP-N-acetyl-D-galactosamine  (cytosol)

50. (S)-2-Aceto-2-hydroxybutanoate pyruvate-lyase (carboxylating) (rxn03194), EC 2.2.1.6
   2-Oxobutyrate + 2-Hydroxyethyl-ThPP => TPP + 2-Aceto-2-hydroxybutanoate  (cytosol)

51. D-xylulose-5-phosphate:thiamin diphosphate (rxn04676), EC 2.2.1.1, 2.2.1.3
   TPP + D-Xylulose5-phosphate <=> Glyceraldehyde3-phosphate + 2-(1,2-Dihydroxyethyl)-TPP  (cytosol)

52. D-Sedoheptulose-7-phosphate:thiamin diphosphate (rxn04678), EC 2.2.1.1
   TPP + Sedoheptulose7-phosphate <=> ribose-5-phosphate + 2-(1,2-Dihydroxyethyl)-TPP  (cytosol)

53. CTP:Sedoheptulose 7-phosphate 1-phosphotransferase (rxn01346), EC 2.7.1.11
   CTP + Sedoheptulose7-phosphate => CDP + Sedoheptulose 1,7-bisphosphate  (cytosol)

54. CDP-diacylglycerol synthetase (n-C12:0) (rxn08306), EC 2.7.7.41
   CTP + 1,2-didodecanoyl-sn-glycerol 3-phosphate <=> PPi + CDP-1,2-didodecanoylglycerol  (cytosol)

55. Phosphatidylglycerol synthase (n-C12:0) (rxn09108), EC 2.7.8.5
   Glycerol-3-phosphate + CDP-1,2-didodecanoylglycerol <=> CMP + Phosphatidylglycerophosphate didodecanoyl  (cytosol)

56. CDP-diacylglycerol synthetase (n-C14:0) (rxn08307), EC 2.7.7.41
   CTP + 1,2-ditetradecanoyl-sn-glycerol 3-phosphate <=> PPi + CDP-1,2-ditetradecanoylglycerol  (cytosol)

57. Phosphatidylglycerol synthase (n-C14:0) (rxn09109), EC 2.7.8.5
   Glycerol-3-phosphate + CDP-1,2-ditetradecanoylglycerol <=> CMP + Phosphatidylglycerophosphate ditetradecanoyl  (cytosol)

58. CDP-diacylglycerol synthetase (n-C14:1) (rxn08308), EC 2.7.7.41
   CTP + 1,2-ditetradec-7-enoyl-sn-glycerol 3-phosphate <=> PPi + CDP-1,2-ditetradec-7-enoylglycerol  (cytosol)

59. Phosphatidylglycerol synthase (n-C14:1) (rxn09110), EC 2.7.8.5
   Glycerol-3-phosphate + CDP-1,2-ditetradec-7-enoylglycerol <=> CMP + Phosphatidylglycerophosphate ditetradec-7-enoyl  (cytosol)

60. CDP-diacylglycerol synthetase (n-C16:0) (rxn08309), EC 2.7.7.41
   CTP + 1,2-dihexadecanoyl-sn-glycerol 3-phosphate <=> PPi + CDP-1,2-dihexadecanoylglycerol  (cytosol)

61. Phosphatidylglycerol synthase (n-C16:0) (rxn09111), EC 2.7.8.5
   Glycerol-3-phosphate + CDP-1,2-dihexadecanoylglycerol => CMP + Phosphatidylglycerophosphate dihexadecanoyl  (cytosol)

62. CDP-diacylglycerol synthetase (n-C16:1) (rxn08310), EC 2.7.7.41
   CTP + 1,2-dihexadec-9-enoyl-sn-glycerol 3-phosphate <=> PPi + CDP-1,2-dihexadec-9-enoylglycerol  (cytosol)

63. Phosphatidylglycerol synthase (n-C16:1) (rxn09112), EC 2.7.8.5
   Glycerol-3-phosphate + CDP-1,2-dihexadec-9-enoylglycerol <=> CMP + Phosphatidylglycerophosphate dihexadec-9-enoyl  (cytosol)

64. CDP-diacylglycerol synthetase (n-C18:0) (rxn08311), EC 2.7.7.41
   CTP + 1,2-dioctadecanoyl-sn-glycerol 3-phosphate <=> PPi + CDP-1,2-dioctadecanoylglycerol  (cytosol)

65. Phosphatidylglycerol synthase (n-C18:0) (rxn09113), EC 2.7.8.5
   Glycerol-3-phosphate + CDP-1,2-dioctadecanoylglycerol <=> CMP + Phosphatidylglycerophosphate dioctadecanoyl  (cytosol)

66. CDP-diacylglycerol synthetase (n-C18:1) (rxn08312), EC 2.7.7.41
   CTP + 1,2-dioctadec-11-enoyl-sn-glycerol 3-phosphate <=> PPi + CDP-1,2-dioctadec-11-enoylglycerol  (cytosol)

67. Phosphatidylglycerol synthase (n-C18:1) (rxn09114), EC 2.7.8.5
   Glycerol-3-phosphate + CDP-1,2-dioctadec-11-enoylglycerol <=> CMP + Phosphatidylglycerophosphate dioctadec-11-enoyl  (cytosol)

68. ribonucleoside-triphosphate reductase (CTP) (flavodoxin) (rxn09237)
   CTP + flavodoxin (reduced) <=> H2O + dCTP + flavodoxin (oxidized)  (cytosol)

69. flavodoxin reductase (NADPH) (rxn08519), EC 1.18.1.2
   NADPH + H+ + flavodoxin (oxidized) <=> NADP + flavodoxin (reduced)  (cytosol)

70. ribonucleoside-triphosphate reductase (ATP) (flavodoxin) (rxn09235)
   ATP + flavodoxin (reduced) <=> H2O + dATP + flavodoxin (oxidized)  (cytosol)

71. rxn90003, EC 2.7.2.3
   H+ + dATP + 3-Phosphoglycerate <=> dADP + 1,3-Bisphospho-D-glycerate  (cytosol)

72. rxn90002, EC 2.7.2.3
   H+ + 3-Phosphoglycerate + dGTP <=> 1,3-Bisphospho-D-glycerate + dGDP  (cytosol)

73. mevalonate kinase (ctp) (rxn09616), EC 2.7.1.36
   CTP + Mevalonic acid => CDP + 5-phosphomevalonate  (cytosol)

74. phosphopantothenate-cysteine ligase (rxn10003), EC 6.3.2.5
   CTP + L-Cysteine + 4-phosphopantothenate => Phosphate + H+ + CDP + (R)-4'-Phosphopantothenoyl-L-cysteine  (cytosol)

75. isoheptadecanoyl-phosphatidate cytidylyltransferase (rxn10220), EC 2.7.7.41
   CTP + 1,2-diisoheptadecanoyl-sn-glycerol 3-phosphate <=> PPi + CDP-1,2-diisoheptadecanoylglycerol  (cytosol)

76. isoheptadecanoyl-CDPdiacylglycerol:sn-glycerol-3-phosphate 3-phosphatidyltransferase (rxn10259), EC 2.7.8.5
   Glycerol-3-phosphate + CDP-1,2-diisoheptadecanoylglycerol => CMP + Diisoheptadecanoylphosphatidylglycerophosphate  (cytosol)

77. anteisoheptadecanoyl-phosphatidate cytidylyltransferase (rxn10221), EC 2.7.7.41
   CTP + 1,2-dianteisoheptadecanoyl-sn-glycerol 3-phosphate <=> PPi + CDP-1,2-dianteisoheptadecanoylglycerol  (cytosol)

78. anteisoheptadecanoyl-CDPdiacylglycerol:sn-glycerol-3-phosphate 3-phosphatidyltransferase (rxn10260), EC 2.7.8.5
   Glycerol-3-phosphate + CDP-1,2-dianteisoheptadecanoylglycerol => CMP + Dianteisoheptadecanoylphosphatidylglycerophosphate  (cytosol)

79. isotetradecanoyl-phosphatidate cytidylyltransferase (rxn10222), EC 2.7.7.41
   CTP + 1,2-diisotetradecanoyl-sn-glycerol 3-phosphate <=> PPi + CDP-1,2-diisotetradecanoylglycerol  (cytosol)

80. isotetradecanoyl-CDPdiacylglycerol:sn-glycerol-3-phosphate 3-phosphatidyltransferase (rxn10261), EC 2.7.8.5
   Glycerol-3-phosphate + CDP-1,2-diisotetradecanoylglycerol => CMP + Diisotetradecanoylphosphatidylglycerophosphate  (cytosol)

81. isopentadecanoyl-phosphatidate cytidylyltransferase (rxn10223), EC 2.7.7.41
   CTP + 1,2-diisopentadecanoyl-sn-glycerol 3-phosphate <=> PPi + CDP-1,2-diisopentadecanoylglycerol  (cytosol)

82. isopentadecanoyl-CDPdiacylglycerol:sn-glycerol-3-phosphate 3-phosphatidyltransferase (rxn10262), EC 2.7.8.5
   Glycerol-3-phosphate + CDP-1,2-diisopentadecanoylglycerol => CMP + Diisopentadecanoylphosphatidylglycerophosphate  (cytosol)

83. anteisopentadecanoyl-phosphatidate cytidylyltransferase (rxn10224), EC 2.7.7.41
   CTP + 1,2-dianteisopentadecanoyl-sn-glycerol 3-phosphate <=> PPi + CDP-1,2-dianteisopentadecanoylglycerol  (cytosol)

84. anteisopentadecanoyl-CDPdiacylglycerol:sn-glycerol-3-phosphate 3-phosphatidyltransferase (rxn10263), EC 2.7.8.5
   Glycerol-3-phosphate + CDP-1,2-dianteisopentadecanoylglycerol => CMP + Dianteisopentadecanoylphosphatidylglycerophosphate  (cytosol)

85. isohexadecanoyl-phosphatidate cytidylyltransferase (rxn10225), EC 2.7.7.41
   CTP + 1,2-diisohexadecanoyl-sn-glycerol 3-phosphate <=> PPi + CDP-1,2-diisohexadecanoylglycerol  (cytosol)

86. isohexadecanoyl-CDPdiacylglycerol:sn-glycerol-3-phosphate 3-phosphatidyltransferase (rxn10264), EC 2.7.8.5
   Glycerol-3-phosphate + CDP-1,2-diisohexadecanoylglycerol => CMP + Diisohexadecanoylphosphatidylglycerophosphate  (cytosol)

87. D-Glucose-6-phosphate ketol-isomerase (rxn00558), EC 5.3.1.9
   D-glucose-6-phosphate <=> D-fructose-6-phosphate  (cytosol)

88. D-Mannose-6-phosphate ketol-isomerase (rxn00559), EC 5.3.1.8
   D-mannose-6-phosphate <=> D-fructose-6-phosphate  (cytosol)

89. trans-1,2-dihydrobenzene-1,2-diol:NADP+ oxidoreductase (rxn00585), EC 1.3.1.20
   NADP + trans-1,2-Dihydrobenzene-1,2-diol => NADPH + H+ + Catechol  (cytosol)

90. 6-Phospho-beta-D-glucosyl-(1,4)-D-gluxose glucohydrolase (rxn00608), EC 3.2.1.86
   H2O + cellobiose 6-phoshate => D-Glucose + D-glucose-6-phosphate  (cytosol)

91. Amylomaltase (maltohexaose) (rxn08129), EC 2.4.1.25
   Maltose + Maltohexaose <=> D-Glucose + Maltoheptaose  (cytosol)

92. Glucokinase (rxn09502), EC 2.7.1.2
   ATP + D-Glucose => ADP + beta-D-Glucose 6-phosphate  (cytosol)

93. beta-glucosidase (methyl-alpha-D-glucoside) (rxn09978), EC 3.2.1.21
   H2O + alpha-Methyl-D-glucoside <=> D-Glucose + Methanol  (cytosol)

94. beta-glucosidase (rxn09979), EC 3.2.1.21
   H2O + beta-Methylglucoside <=> D-Glucose + Methanol  (cytosol)

95. Protein-L-glutamate-O4-methyl-ester acylhydrolase (rxn06196), EC 3.1.1.61
   H2O + Protein glutamate methyl ester <=> H+ + Methanol + Protein glutamate  (cytosol)

96. S-Adenosyl-L-methionine:protein-L-glutamate O-methyltransferase (rxn06195), EC 2.1.1.80
   S-Adenosyl-L-methionine + Protein glutamate => S-Adenosyl-homocysteine + Protein glutamate methyl ester  (cytosol)

97. Glycerophosphodiester glycerophosphohydrolase (rxn00622), EC 3.1.4.46
   H2O + Glycerophosphodiester => Alcohol + Glycerol-3-phosphate  (cytosol)

98. thiol-containing-reductant:hydroperoxide oxidoreductase (rxn12013), EC 1.11.1.15
   H2O + Alcohol + R-S-S-R => 2 RSH + ROOH  (cytosol)

99. thiol-containing-reductant:hydroperoxide oxidoreductase (rxn07199), EC 1.11.1.15
   2 RSH + ROOH <=> H2O + ROH + R-S-S-R  (cytosol)

100. G3POA_BS (rxn05269), EC 2.3.1.15
   Glycerol-3-phosphate + 0.1 Palmitoyl-CoA + 0.03 strcoa + 0.03 Myristoyl-CoA + 0.07 fa11coa + 0.17 fa12coa + 0.01 fa1coa + 0.2 fa3coa + 0.34 fa4coa + 0.05 fa6coa <=> CoA + 0.01 1ag3p_BS  (cytosol)

101. glycerol-3-phosphate O-acyltransferase (rxn10410), EC 2.3.1.15
   Glycerol-3-phosphate + 0.1 Palmitoyl-CoA + 0.03 strcoa + 0.03 Myristoyl-CoA + 0.07 Iso-C17:0 CoA + 0.17 Anteiso-C17:0 CoA + 0.01 Iso-C14:0 CoA + 0.2 Iso-C15:0 CoA + 0.34 Anteiso-C15:0 CoA + 0.05 Iso-C16:0 CoA <=> CoA + 0.01 1ag3p_BS  (cytosol)

102. glycerol-3-phosphate acyltransferase (C12:0) (rxn08546), EC 2.3.1.15
   Glycerol-3-phosphate + Dodecanoyl-ACP => ACP + 1-dodecanoyl-sn-glycerol 3-phosphate  (cytosol)

103. tetradecanoyl-ACP:[acyl-carrier-protein] transferase (rxn05457), EC 2.3.1.1
   CoA + Myristoyl-ACP <=> Myristoyl-CoA + ACP  (cytosol)

104. myristoyl-glycerol-3-phosphate O-acyltransferase (rxn10203), EC 2.3.1.15
   Glycerol-3-phosphate + Myristoyl-CoA => CoA + 1-tetradecanoyl-sn-glycerol 3-phosphate  (cytosol)

105. 1-tetradecanoyl-sn-glycerol 3-phosphate O-acyltransferase (n-C14:0) (rxn08084), EC 2.3.1.51
   Myristoyl-ACP + 1-tetradecanoyl-sn-glycerol 3-phosphate => ACP + 1,2-ditetradecanoyl-sn-glycerol 3-phosphate  (cytosol)

106. 1-tetradec-7-enoyl-sn-glycerol 3-phosphate O-acyltransferase (n-C14:1) (rxn08085), EC 2.3.1.51
   Tetradecenoyl-ACP + 1-tetradec-7-enoyl-sn-glycerol 3-phosphate <=> ACP + 1,2-ditetradec-7-enoyl-sn-glycerol 3-phosphate  (cytosol)

107. 1-octadec-7-enoyl-sn-glycerol 3-phosphate O-acyltransferase (n-C18:1) (rxn08089), EC 2.3.1.51
   Octadecenoyl-ACP + 1-octadec-11-enoyl-sn-glycerol 3-phosphate <=> ACP + 1,2-dioctadec-11-enoyl-sn-glycerol 3-phosphate  (cytosol)

108. glycerol-3-phosphate acyltransferase (C14:1) (rxn08548), EC 2.3.1.15
   Glycerol-3-phosphate + Tetradecenoyl-ACP <=> ACP + 1-tetradec-7-enoyl-sn-glycerol 3-phosphate  (cytosol)

109. glycerol-3-phosphate acyltransferase (C18:1) (rxn08552), EC 2.3.1.15
   Glycerol-3-phosphate + Octadecenoyl-ACP <=> ACP + 1-octadec-11-enoyl-sn-glycerol 3-phosphate  (cytosol)

110. Lysophospholipase L1 (2-acylglycerophosphotidate, n-C18:1) (periplasm) (rxn08802), EC 3.1.1.5
   H2O + 1-octadec-11-enoyl-sn-glycerol 3-phosphate => H+ + Glycerol-3-phosphate + octadecenoate  (cytosol)

111. glycerol-3-phosphate acyltransferase (C14:0) (rxn08547), EC 2.3.1.15
   Glycerol-3-phosphate + Myristoyl-ACP => ACP + 1-tetradecanoyl-sn-glycerol 3-phosphate  (cytosol)

112. Lysophospholipase L1 (2-acylglycerophosphotidate, n-C14:0) (periplasm) (rxn08797), EC 3.1.1.5
   H2O + 1-tetradecanoyl-sn-glycerol 3-phosphate => H+ + Glycerol-3-phosphate + Myristic acid  (cytosol)

113. glycerol-3-phosphate acyltransferase (C16:0) (rxn08549), EC 2.3.1.15
   Glycerol-3-phosphate + Palmitoyl-ACP => ACP + 1-hexadecanoyl-sn-glycerol 3-phosphate  (cytosol)

114. 1-hexadecanoyl-sn-glycerol 3-phosphate O-acyltransferase (n-C16:0) (rxn08086), EC 2.3.1.51
   Palmitoyl-ACP + 1-hexadecanoyl-sn-glycerol 3-phosphate => ACP + 1,2-dihexadecanoyl-sn-glycerol 3-phosphate  (cytosol)

115. Lysophospholipase L1 (2-acylglycerophosphotidate, n-C16:0) (periplasm) (rxn08799), EC 3.1.1.5
   H2O + 1-hexadecanoyl-sn-glycerol 3-phosphate => H+ + Glycerol-3-phosphate + Palmitate  (cytosol)

116. glycerol-3-phosphate acyltransferase (C16:1) (rxn08550), EC 2.3.1.15
   Glycerol-3-phosphate + Hexadecenoyl-ACP => ACP + 1-hexadec-9-enoyl-sn-glycerol 3-phosphate  (cytosol)

117. 1-hexadec-7-enoyl-sn-glycerol 3-phosphate O-acyltransferase (n-C16:1) (rxn08087), EC 2.3.1.51
   Hexadecenoyl-ACP + 1-hexadec-9-enoyl-sn-glycerol 3-phosphate => ACP + 1,2-dihexadec-9-enoyl-sn-glycerol 3-phosphate  (cytosol)

118. Lysophospholipase L1 (2-acylglycerophosphotidate, n-C16:1) (periplasm) (rxn08800), EC 3.1.1.5
   H2O + 1-hexadec-9-enoyl-sn-glycerol 3-phosphate => H+ + Glycerol-3-phosphate + hexadecenoate  (cytosol)

119. glycerol-3-phosphate acyltransferase (C18:0) (rxn08551), EC 2.3.1.15
   Glycerol-3-phosphate + Octadecanoyl-ACP => ACP + 1-octadecanoyl-sn-glycerol 3-phosphate  (cytosol)

120. 1-octadecanoyl-sn-glycerol 3-phosphate O-acyltransferase (n-C18:0) (rxn08088), EC 2.3.1.51
   Octadecanoyl-ACP + 1-octadecanoyl-sn-glycerol 3-phosphate => ACP + 1,2-dioctadecanoyl-sn-glycerol 3-phosphate  (cytosol)

121. Lysophospholipase L1 (2-acylglycerophosphotidate, n-C18:0) (periplasm) (rxn08801), EC 3.1.1.5
   H2O + 1-octadecanoyl-sn-glycerol 3-phosphate => H+ + Glycerol-3-phosphate + ocdca  (cytosol)

122. palmitoyl-glycerol-3-phosphate O-acyltransferase (rxn10202), EC 2.3.1.15
   Glycerol-3-phosphate + Palmitoyl-CoA => CoA + 1-hexadecanoyl-sn-glycerol 3-phosphate  (cytosol)

123. palmitoyl-1-acylglycerol-3-phosphate O-acyltransferase (rxn10211), EC 2.3.1.51
   Palmitoyl-CoA + 1-hexadecanoyl-sn-glycerol 3-phosphate => CoA + 1,2-dihexadecanoyl-sn-glycerol 3-phosphate  (cytosol)

124. isoheptadecanoyl-glycerol-3-phosphate O-acyltransferase (rxn10205), EC 2.3.1.15
   Glycerol-3-phosphate + fa11coa => CoA + 1-isoheptadecanoyl-sn-glycerol 3-phosphate  (cytosol)

125. isoheptadecanoyl-1-acylglycerol-3-phosphate O-acyltransferase (rxn10214), EC 2.3.1.51
   fa11coa + 1-isoheptadecanoyl-sn-glycerol 3-phosphate => CoA + 1,2-diisoheptadecanoyl-sn-glycerol 3-phosphate  (cytosol)

126. anteisoheptadecanoyl-glycerol-3-phosphate O-acyltransferase (rxn10206), EC 2.3.1.15
   Glycerol-3-phosphate + fa12coa => CoA + 1-anteisoheptadecanoyl-sn-glycerol 3-phosphate  (cytosol)

127. anteisoheptadecanoyl-1-acylglycerol-3-phosphate O-acyltransferase (rxn10215), EC 2.3.1.51
   fa12coa + 1-anteisoheptadecanoyl-sn-glycerol 3-phosphate => CoA + 1,2-dianteisoheptadecanoyl-sn-glycerol 3-phosphate  (cytosol)

128. isotetradecanoyl-glycerol-3-phosphate O-acyltransferase (rxn10207), EC 2.3.1.15
   Glycerol-3-phosphate + fa1coa => CoA + 1-isotetradecanoyl-sn-glycerol 3-phosphate  (cytosol)

129. isotetradecanoyl-1-acylglycerol-3-phosphate O-acyltransferase (rxn10216), EC 2.3.1.51
   fa1coa + 1-isotetradecanoyl-sn-glycerol 3-phosphate => CoA + 1,2-diisotetradecanoyl-sn-glycerol 3-phosphate  (cytosol)

130. isopentadecanoyl-glycerol-3-phosphate O-acyltransferase (rxn10208), EC 2.3.1.15
   Glycerol-3-phosphate + fa3coa => CoA + 1-isopentadecanoyl-sn-glycerol 3-phosphate  (cytosol)

131. isopentadecanoyl-1-acylglycerol-3-phosphate O-acyltransferase (rxn10217), EC 2.3.1.51
   fa3coa + 1-isopentadecanoyl-sn-glycerol 3-phosphate => CoA + 1,2-diisopentadecanoyl-sn-glycerol 3-phosphate  (cytosol)

132. anteisopentadecanoyl-glycerol-3-phosphate O-acyltransferase (rxn10209), EC 2.3.1.15
   Glycerol-3-phosphate + fa4coa => CoA + 1-anteisopentadecanoyl-sn-glycerol 3-phosphate  (cytosol)

133. anteisopentadecanoyl-1-acylglycerol-3-phosphate O-acyltransferase (rxn10218), EC 2.3.1.51
   fa4coa + 1-anteisopentadecanoyl-sn-glycerol 3-phosphate => CoA + 1,2-dianteisopentadecanoyl-sn-glycerol 3-phosphate  (cytosol)

134. isohexadecanoyl-glycerol-3-phosphate O-acyltransferase (rxn10210), EC 2.3.1.15
   Glycerol-3-phosphate + fa6coa => CoA + 1-isohexadecanoyl-sn-glycerol 3-phosphate  (cytosol)

135. isohexadecanoyl-1-acylglycerol-3-phosphate O-acyltransferase (rxn10219), EC 2.3.1.51
   fa6coa + 1-isohexadecanoyl-sn-glycerol 3-phosphate => CoA + 1,2-diisohexadecanoyl-sn-glycerol 3-phosphate  (cytosol)

136. fatty-acid-CoA ligase (octadecanoate transport via vectoral Co-A coupling) (rxn08454), EC 6.2.1.3
   ATP + CoA + H+ + ocdca => PPi + AMP + strcoa  (cytosol)

137. stearoyl-1-acylglycerol-3-phosphate O-acyltransferase (rxn10213), EC 2.3.1.51
   strcoa + 1-octadecanoyl-sn-glycerol 3-phosphate => CoA + 1,2-dioctadecanoyl-sn-glycerol 3-phosphate  (cytosol)

138. fatty-acid-CoA ligase (hexadecenoate transport via vectoral Co-A coupling) (rxn08453), EC 6.2.1.3
   ATP + CoA + H+ + hexadecenoate => PPi + AMP + Hexadecenoyl-CoA  (cytosol)

139. myristoyl-1-acylglycerol-3-phosphate O-acyltransferase (rxn10212), EC 2.3.1.51
   Myristoyl-CoA + 1-tetradecanoyl-sn-glycerol 3-phosphate => CoA + 1,2-ditetradecanoyl-sn-glycerol 3-phosphate  (cytosol)

140. fatty-acid-CoA ligase (octadecenoate transport via vectoral Co-A coupling) (rxn08455), EC 6.2.1.3
   ATP + CoA + H+ + octadecenoate => PPi + AMP + Octadecenoyl-CoA  (cytosol)

141. Lysophospholipase L1 (2-acylglycerophosphotidate, n-C14:1) (periplasm) (rxn08798), EC 3.1.1.5
   H2O + 1-tetradec-7-enoyl-sn-glycerol 3-phosphate => H+ + Glycerol-3-phosphate + tetradecenoate  (cytosol)

142. fatty-acid-CoA ligase (tetradecenoate transport via vectoral Co-A coupling) (rxn08451), EC 6.2.1.3
   ATP + CoA + H+ + tetradecenoate => PPi + AMP + Tetradecenoyl-CoA  (cytosol)

143. 1-tetradecanoyl-sn-glycerol 3-phosphate O-acyltransferase (n-C12:0) (rxn08083), EC 2.3.1.51
   Dodecanoyl-ACP + 1-dodecanoyl-sn-glycerol 3-phosphate => ACP + 1,2-didodecanoyl-sn-glycerol 3-phosphate  (cytosol)

144. Lysophospholipase L1 (2-acylglycerophosphotidate, n-C12:0) (periplasm) (rxn08796), EC 3.1.1.5
   H2O + 1-dodecanoyl-sn-glycerol 3-phosphate => H+ + Glycerol-3-phosphate + ddca  (cytosol)

145. fatty-acid-CoA ligase (dodecanoate transport via vectoral Co-A coupling) (rxn08449), EC 6.2.1.3
   ATP + CoA + H+ + ddca => PPi + AMP + Lauroyl-CoA  (cytosol)

146. 2-Methyl-3-oxopropanoate:NAD+ oxidoreductase (CoA-propanoylating) (rxn00671), EC 1.2.1.27
   NAD + CoA + 3-Oxo-2-methylpropanoate => NADH + CO2 + Propionyl-CoA  (cytosol)

147. Glycerone phosphate phosphohydrolase (alkaline optimum) (rxn00743), EC 3.1.3.1
   H2O + Glycerone-phosphate => Phosphate + H+ + Glycerone  (cytosol)

148. sn-Glycero-3-phospho-1-inositol glycerophosphohydrolase (rxn00889), EC 3.1.4.44, 3.1.4.46
   H2O + sn-glycero-3-Phospho-1-inositol => Glycerol-3-phosphate + L-Inositol  (cytosol)

149. 5-Methyltetrahyfrofolate:(acceptor) oxidoreductase (rxn00909), EC 1.5.1.20, 1.7.99.5
   5-10-Methylenetetrahydrofolate + FADH2 <=> FAD + 5-Methyltetrahydrofolate  (cytosol)

150. Phenol sulfate sulfohydrolase (rxn00925), EC 3.1.6.1
   H2O + Arylsulfate => Sulfate + H+ + Phenol  (cytosol)

151. S-(5-deoxy-D-ribos-5-yl)-L-homocysteine homocysteine-lyase (rxn00955), EC 4.4.1.21
   H2O + S-Ribosylhomocysteine => D-Ribose + Homocysteine  (cytosol)

152. citrate hydro-lyase (rxn00973), EC 4.2.1.3
   Citrate <=> Isocitrate  (cytosol)

153. Lactose 6-phosphate galactohydrolase (rxn01228), EC 3.2.1.23
   H2O + Lactose-6-phosphate => Phosphate + H+ + LACT  (cytosol)

154. Lactose galactohydrolase (rxn00816), EC 3.2.1.108, 3.2.1.23
   H2O + LACT => D-Glucose + Galactose  (cytosol)

155. aldose-1-epimerase (rxn08582), EC 5.1.3.3
   beta D-Galactose <=> Galactose  (cytosol)

156. butanoate:NAD+ delta2-oxidoreductase (rxn01237), EC 1.3.1.31
   NADH + H+ + 2-Butenoate => NAD + Butyrate  (cytosol)

157. Dihydrolipoamide:NAD+ oxidoreductase (rxn01241), EC 1.8.1.4
   NAD + Dihydrolipoamide <=> NADH + H+ + Lipoamide  (cytosol)

158. Isomaltose 6-alpha-D-glucanohydrolase (rxn01259), EC 3.2.1.10
   H2O + Brachiose => 2 D-Glucose  (cytosol)

159. N-Acyl-O-acetylneuraminate O-acetylesterase (rxn01321), EC 3.1.1.53
   H2O + N-Acetyl-O-acetylneuraminate => Acetate + H+ + Neu5Ac  (cytosol)

160. O-Acetylhomoserine succinate-lyase (adding cysteine) (rxn03382), EC 2.5.1.48
   Selenocysteine + O-Acetylhomoserine <=> Acetate + H+ + Selenocystathionine  (cytosol)

161. Selenocystathionine Lysteine-lyase (deaminating) (rxn03374), EC 4.4.1.1
   H2O + Selenocystathionine <=> NH3 + 2-Oxobutyrate + Selenocysteine  (cytosol)

162. Pyrimidine-5'-nucleotide phosphoribo(deoxyribo)hydrolase (rxn01562), EC 3.2.2.10
   H2O + Pyrimidine 5'-nucleotide => 3 H+ + ribose-5-phosphate + Pyrimidine  (cytosol)

163. Pyrimidine-nucleoside:orthophosphate alpha-D-ribosyltransferase (rxn01650), EC 2.4.2.2
   Phosphate + N-D-Ribosylpyrimidine <=> Pyrimidine + Ribose 1-phosphate  (cytosol)

164. Purine nucleoside:orthophosphate ribosyltransferase (rxn01684), EC 2.4.2.1
   Phosphate + H+ + Nebularine <=> Purine + Ribose 1-phosphate  (cytosol)

165. ATP:streptomycin 3''-adenylyltransferase (rxn01594), EC 2.7.7.47
   ATP + Streptomycin => PPi + 3''-Adenylylstreptomycin  (cytosol)

166. Shikimate:NADP+ 5-oxidoreductase (rxn01741), EC 1.1.1.25
   NADPH + H+ + 5-Dehydroshikimate => NADP + Shikimate  (cytosol)

167. O-Succinyl-L-homoserine succinate-lyase (adding cysteine) (rxn01816), EC 2.5.1.48, 4.2.99.9
   Succinate + Cystathionine <=> L-Cysteine + O-Succinyl-L-homoserine  (cytosol)

168. thiazole phosphate synthesis (xylulose 5-phosphate), yeast-specific (rxn09631)
   Glycine + H+ + L-Cysteine + D-Xylulose5-phosphate + O-Acetyl-L-homoserine => 3 H2O + CO2 + NH3 + Pyruvate + Acetate + GABA + 4-Methyl-5--2-phosphoethyl-thiazole  (cytosol)

169. NG,NG-Dimethyl-L-arginine dimethylamidohydrolase (rxn01819), EC 3.5.3.18
   H2O + NG,NG-Dimethyl-L-arginine => Citrulline + (CH3)2NH  (cytosol)

170. 2-Acyl-sn-glycero-3-phosphocholine acylhydrolase (rxn01982), EC 3.1.1.5
   H2O + 3-Lysolecithin => Carboxylic acid + H+ + Glycerophosphocholine  (cytosol)

171. 2-Acetolactate methylmutase (rxn02187), EC 5.4.99.3, 1.1.1.86
   2-Oxo-3-hydroxyisovalerate => ALCTT  (cytosol)

172. 3'-Ribonucleotide phosphohydrolase (rxn02195), EC 3.1.3.6
   H2O + 3'-Ribonucleotide => Phosphate + H+ + Ribonucleoside  (cytosol)

173. (S)-2-methylbutanoyl-CoA:enzyme N6-(dihydrolipoyl)lysine (rxn02271), EC 2.3.1.168
   Dihydrolipoamide + 2-Methylbutyryl-CoA <=> CoA + S-(2-Methylbutanoyl)-dihydrolipoamide  (cytosol)

174. 1-Palmitoylglycerol-3-phosphate:NADP+ oxidoreductase (rxn02410), EC 1.1.1.101
   NADPH + H+ + Palmitoylglycerone phosphate => NADP + 1-Palmitoylglycerol 3-phosphate  (cytosol)

175. Nucleoside-2',3'-cyclic-phosphate 3'-nucleotidohydrolase (rxn02454), EC 3.1.4.16
   H2O + 2',3'-Cyclic nucleotide => Nucleoside 3'-phosphate  (cytosol)

176. Hydrogen selenide:NADP+ oxidoreductase (rxn02570), EC 1.8.1.2
   4 NADPH + 2 H+ + Selenite => 3 H2O + 4 NADP + Selenide  (cytosol)

177. Galactosylglycerol galactohydrolase (rxn02581), EC 3.2.1.23
   H2O + Galactosylglycerol => Glycerol + Galactose  (cytosol)

178. (S,S)-Butane-2,3-diol:NAD+ oxidoreductase (rxn02632), EC 1.1.1.76
   NAD + (S,S)-2,3-Butanediol <=> NADH + H+ + (S)-Acetoin  (cytosol)

179. Digalactosylceramide galactohydrolase (rxn02822), EC 3.2.1.22
   H2O + Digalactosylceramide => Galactose + Cerebroside  (cytosol)

180. 3-methylbutanoyl-CoA:enzyme N6-(dihydrolipoyl)lysine (rxn02867), EC 2.3.1.168
   Dihydrolipoamide + Isovaleryl-CoA <=> CoA + S-(3-Methylbutanoyl)-dihydrolipoamide  (cytosol)

181. N-Acetylmuramoyl-Ala amidohydrolase (rxn02875), EC 3.5.1.28
   H2O + N-Acetylmuramoyl-Ala <=> L-Alanine + N-Acetyl-D-muramoate  (cytosol)

182. N-Acetylmuramoyl-Ala amidohydrolase (rxn14346), EC 3.5.1.28
   H2O + N-Acetylmuramoyl-Ala <=> L-Alanine + N-Acetylmuramate  (cytosol)

183. Trihexosylceramide N-acetylhexosaminohydrolase (rxn02922), EC 3.2.1.52
   H2O + Globoside => N-Acetyl-D-chondrosamine + Trihexosylceramide  (cytosol)

184. (S)-4-Amino-5-oxopentanoate:NADP+ 5-oxidoreductase (rxn02990), EC 1.2.1.41
   NADP + Phosphate + L-Glutamate1-semialdehyde <=> NADPH + L-Glutamyl 1-phosphate  (cytosol)

185. 1-(1-Alkenyl)-sn-glycero-3-phosphocholine acylhydrolase (rxn03102), EC 3.1.1.5
   H2O + 1-Alkenylglycerophosphocholine => H+ + Glycerophosphocholine + Alkenate  (cytosol)

186. ATP:L-methione S-adenosyltransferase (rxn03264), EC 2.5.1.6
   H2O + ATP + Selenomethionine <=> Phosphate + PPi + Se-Adenosylselenomethionine  (cytosol)

187. rxn03282, EC 1.1.1.1
   NAD + 5beta-Cholestane-3alpha,7alpha,26-triol <=> NADH + H+ + 3alpha,7alpha-Dihydroxy-5beta-cholestan-26-al  (cytosol)

188. Bilirubin beta-diglucuronide glucuronosohydrolase (rxn03387), EC 3.2.1.31
   2 H2O + 4 H+ + Bilirubin-bisglucuronoside => 2 Glucuronate + D-Urobilinogen  (cytosol)

189. Bilirubin beta-diglucuronide glucuronosohydrolase (rxn11641), EC 1.-.-.-, 3.2.1.31
   2 H2O + 6 H+ + Bilirubin-bisglucuronoside + Donor <=> 2 Glucuronate + D-Urobilinogen + Oxidized donor  (cytosol)

190. Undecaprenyl-diphospho-N-acetylmuramoyl-(N-acetylglucosamine)- (rxn03409), EC 6.3.1.2
   ATP + NH3 + Undecaprenyl-diphospho-N-acetylmuramoyl--N-acetylglucosamine-L-ala-D-glu-meso-2-6-diaminopimeloyl-D-ala-D-ala => ADP + Phosphate + H+ + Undecaprenyl-diphospho-N-acetylmuramoyl-(N-acetylglucosamine)-L-alanyl-D-glutaminyl-meso-2,6-diaminopimeloyl-D-alanyl-D-alanine  (cytosol)

191. Gal-beta1->3GalNAc-beta1->4Gal-beta1->4Glc-beta1->1'Cer (rxn03462), EC 3.2.1.23
   H2O + GA1 => Galactose + GA2  (cytosol)

192. beta-D-Galactosyl-1,4-beta-D-glucosylceramide (rxn02495), EC 3.2.1.52
   H2O + GA2 => N-Acetyl-D-chondrosamine + LacCer  (cytosol)

193. Acylneuraminyl hydrolase (rxn03465), EC 3.2.1.18
   H2O + GQ1 => Neu5Ac + GT1b  (cytosol)

194. rxn03467, EC 3.2.1.18
   H2O + GT1b => Neu5Ac + GD1b  (cytosol)

195. rxn03548, EC 1.1.1.1
   trans-3-Chloro-2-propene-1-ol => 2 H+ + 3-Chloroallyl aldehyde  (cytosol)

196. rxn03549, EC 1.1.1.1
   cis-3-Chloro-2-propene-1-ol => 2 H+ + 3-Chloroallyl aldehyde  (cytosol)

197. beta-D-Galactopyranosyl-(13)-N-acetyl-D-hexosamine:phosphate (rxn03634), EC 2.4.1.211
   Phosphate + H+ + Lacto-N-biose <=> N-Acetyl-D-glucosamine + D-Galactose 1-phosphate  (cytosol)

198. trans-hexaprenyltranstransferase (rxn03891), EC 2.5.1.30
   Isopentenyldiphosphate + all-trans-Hexaprenyl diphosphate => PPi + all-trans-Heptaprenyl diphosphate  (cytosol)